A KEGG organism pathway
Organism: Citrobacter sp. FDAARGOS_156 (Prokaryotes > Bacteria > Enterobacteria > Citrobacter)
The steps and any description are KEGG's general ones. This genome's genes are matched to them by orthology.

[Reaction sequence 1]
Step 1: Pyruvate + Thiamin diphosphate => 2-(alpha-Hydroxyethyl)thiamine diphosphate. Pyruvate + Thiamin diphosphate <=> 2-(alpha-Hydroxyethyl)thiamine diphosphate + CO2 (R00014, EC 1.2.4.1). Catalysed by pyruvate dehydrogenase E1 component: aceE (AL515_05370).
Step 2: 2-(alpha-Hydroxyethyl)thiamine diphosphate + Enzyme N6-(lipoyl)lysine <=> [Dihydrolipoyllysine-residue acetyltransferase] S-acetyldihydrolipoyllysine + Thiamin diphosphate (R03270, EC 1.2.4.1). Catalysed by pyruvate dehydrogenase E1 component: aceE.
Step 3: [Dihydrolipoyllysine-residue acetyltransferase] S-acetyldihydrolipoyllysine <=> Acetyl-CoA + Enzyme N6-(dihydrolipoyl)lysine. Acetyl-CoA + Enzyme N6-(dihydrolipoyl)lysine <=> CoA + [Dihydrolipoyllysine-residue acetyltransferase] S-acetyldihydrolipoyllysine (R02569, EC 2.3.1.12). Catalysed by pyruvate dehydrogenase E2 component (dihydrolipoyllysine-residue acetyltransferase): aceF (AL515_05375).
- Alternative to steps 1-3: Pyruvate => Acetyl-CoA. Pyruvate + CoA + NAD+ <=> Acetyl-CoA + CO2 + NADH + H+ (R00209, EC 1.2.1.104). Catalysed by pyruvate dehydrogenase E1 component: aceE; dihydrolipoyl dehydrogenase: lpdA (AL515_05380); pyruvate dehydrogenase E2 component (dihydrolipoyllysine-residue acetyltransferase): aceF. Alternatively: 2 Reduced ferredoxin + Acetyl-CoA + CO2 + 2 H+ <=> 2 Oxidized ferredoxin + Pyruvate + CoA (R01196, EC 1.2.7.1). Catalysed by pyruvate-ferredoxin/flavodoxin oxidoreductase: nifJ (AL515_12760). Alternatively: Pyruvate + CoA + Oxidized flavodoxin <=> Acetyl-CoA + CO2 + Reduced flavodoxin (R10866, EC 1.2.8.1). Catalysed by pyruvate-ferredoxin/flavodoxin oxidoreductase: nifJ.
Step 4: Enzyme N6-(dihydrolipoyl)lysine <=> Enzyme N6-(lipoyl)lysine. Enzyme N6-(dihydrolipoyl)lysine + NAD+ <=> Enzyme N6-(lipoyl)lysine + NADH + H+ (R07618, EC 1.8.1.4). Catalysed by dihydrolipoyl dehydrogenase: lpdA.

[Reaction sequence 2]
Step 1: Acetyl-CoA <=> Acetyl phosphate. Acetyl-CoA + Orthophosphate <=> CoA + Acetyl phosphate (R00230, EC 2.3.1.8). Catalysed by phosphotransacetylase: pta (AL515_16775); phosphate acetyltransferase: AL515_15930.
Step 2: Acetyl phosphate <=> Acetate. ATP + Acetate <=> ADP + Acetyl phosphate (R00315, EC 2.7.2.1). Catalysed by acetate kinase: AL515_15925.

[Reaction sequence 3]
Step 1: Phosphoenolpyruvate + CO2 => Oxaloacetate. Orthophosphate + Oxaloacetate <=> H2O + Phosphoenolpyruvate + CO2 (R00345, EC 4.1.1.31). Catalysed by phosphoenolpyruvate carboxylase: AL515_02410.
Step 2: Oxaloacetate <=> (S)-Malate. (S)-Malate + NAD+ <=> Oxaloacetate + NADH + H+ (R00342, EC 1.1.1.37). Catalysed by malate dehydrogenase: AL515_20985.

[Further reactions]
- (S)-Malate <=> Pyruvate + CO2. (S)-Malate + NADP+ <=> Pyruvate + CO2 + NADPH + H+ (R00216, EC 1.1.1.40). Catalysed by malate dehydrogenase (oxaloacetate-decarboxylating)(NADP+): AL515_16800.
- Pyruvate <=> Phosphoenolpyruvate. ATP + Pyruvate + H2O <=> AMP + Phosphoenolpyruvate + Orthophosphate (R00199, EC 2.7.9.2). Catalysed by pyruvate, water dikinase: AL515_10950.
- Phosphoenolpyruvate => Pyruvate. ATP + Pyruvate <=> ADP + Phosphoenolpyruvate (R00200, EC 2.7.1.40). Catalysed by pyruvate kinase: AL515_11095, pyk (AL515_14040).
- Acetyl phosphate => Acetate. Acetyl phosphate + H2O <=> Acetate + Orthophosphate (R00317, EC 3.6.1.7). Catalysed by acylphosphatase: AL515_09305.
- Acetyl-CoA + Formate <=> Pyruvate. Acetyl-CoA + Formate <=> CoA + Pyruvate (R00212, EC 2.3.1.54). Catalysed by formate C-acetyltransferase: pflB (AL515_09020), pflB (AL515_20450).
- Acetate <=> Acetyl adenylate. ATP + Acetate <=> Diphosphate + Acetyl adenylate (R00316, EC 6.2.1.1). Catalysed by acetyl-CoA synthetase: acs (AL515_03080).
- Acetyl adenylate <=> Acetyl-CoA. Acetyl adenylate + CoA <=> AMP + Acetyl-CoA (R00236, EC 6.2.1.1). Catalysed by acetyl-CoA synthetase: acs.
- Acetyl-CoA => Acetoacetyl-CoA. 2 Acetyl-CoA <=> CoA + Acetoacetyl-CoA (R00238, EC 2.3.1.9). Catalysed by acetyl-CoA C-acetyltransferase: AL515_12190, AL515_15650, AL515_18835.
- Acetyl-CoA => (S)-Malate. (S)-Malate + CoA <=> Acetyl-CoA + H2O + Glyoxylate (R00472, EC 2.3.3.9). Catalysed by malate synthase: AL515_02725.
- (S)-Malate <=> Pyruvate. (S)-Malate + NAD+ <=> Pyruvate + CO2 + NADH + H+ (R00214, EC 1.1.1.38). Catalysed by malate dehydrogenase (oxaloacetate-decarboxylating): AL515_12220, AL515_18305.
- Pyruvate => Acetate. Pyruvate + Ubiquinone + H2O <=> Acetate + Ubiquinol + CO2 (R03145, EC 1.2.5.1). Catalysed by pyruvate dehydrogenase (quinone): AL515_09545.
- Acetyl-CoA => Malonyl-CoA. ATP + Acetyl-CoA + HCO3- <=> ADP + Orthophosphate + Malonyl-CoA (R00742, EC 6.4.1.2). Catalysed by acetyl-CoA carboxylase, biotin carboxylase subunit: accC (AL515_21100); acetyl-CoA carboxylase carboxyl transferase subunit alpha: AL515_05670; acetyl-CoA carboxylase carboxyl transferase subunit beta: AL515_16025; acetyl-CoA carboxylase biotin carboxyl carrier protein: AL515_21095.
- Acetyl-CoA => alpha-Isopropylmalate. alpha-Isopropylmalate + CoA <=> Acetyl-CoA + 3-Methyl-2-oxobutanoic acid + H2O (R01213, EC 2.3.3.13). Catalysed by 2-isopropylmalate synthase: AL515_05180.
- Pyruvate <=> (R)-Lactate. (R)-Lactate + Quinone <=> Pyruvate + Hydroquinone (R11591, EC 1.1.5.12). Catalysed by D-lactate dehydrogenase (quinone): AL515_15145.
- (R)-Lactate <=> Pyruvate. (R)-Lactate + NAD+ <=> Pyruvate + NADH + H+ (R00704, EC 1.1.1.28). Catalysed by D-lactate dehydrogenase (quinone): AL515_15145; D-lactate dehydrogenase: AL515_12745.
- Oxaloacetate <=> Phosphoenolpyruvate. ATP + Oxaloacetate <=> ADP + Phosphoenolpyruvate + CO2 (R00341, EC 4.1.1.49). Catalysed by phosphoenolpyruvate carboxykinase (ATP): pckA (AL515_21690).
- Phosphoenolpyruvate => Pyruvate. Nucleoside triphosphate + Pyruvate <=> NDP + Phosphoenolpyruvate (R02320, EC 2.7.1.40). Catalysed by pyruvate kinase: AL515_11095, pyk.
- (S)-Malate <=> Fumarate. (S)-Malate <=> Fumarate + H2O (R01082, EC 4.2.1.2). Catalysed by fumarate hydratase D: AL515_11140; fumarate hydratase, class I: AL515_03375, AL515_08225, AL515_11700; fumarate hydratase, class II: fumC (AL515_11705).
- Fumarate => Succinate. Quinone + Succinate <=> Hydroquinone + Fumarate (R02164, EC 1.3.5.1). Catalysed by succinate dehydrogenase flavoprotein subunit: AL515_03670; succinate dehydrogenase iron-sulfur subunit: AL515_03665; succinate dehydrogenase subunit C: AL515_03660; succinate dehydrogenase subunit D: AL515_03655.
- (S)-Malate <=> Oxaloacetate. (S)-Malate + FAD <=> Oxaloacetate + FADH2 (R01257, EC 1.1.5.4). Catalysed by malate dehydrogenase (quinone): mqo (AL515_15565).
- (S)-Lactate => Pyruvate. (S)-Lactate + 2 Ferricytochrome c <=> Pyruvate + 2 Ferrocytochrome c + 2 H+ (R00196, EC 1.1.2.3). Catalysed by L-lactate dehydrogenase (cytochrome): AL515_00565.
- Ethanol <=> Acetaldehyde. Ethanol + NADP+ <=> Acetaldehyde + NADPH + H+ (R00746, EC 1.1.1.2). Catalysed by alcohol/geraniol dehydrogenase (NADP+): AL515_04280.
- Acetaldehyde <=> Acetyl-CoA. Acetaldehyde + CoA + NAD+ <=> Acetyl-CoA + NADH + H+ (R00228, EC 1.2.1.10). Catalysed by aldehyde dehydrogenase: AL515_16760; acetaldehyde dehydrogenase / alcohol dehydrogenase: AL515_13290; acetaldehyde dehydrogenase: AL515_06455.
- Acetaldehyde <=> Acetate. Acetaldehyde + NADP+ + H2O <=> Acetate + NADPH + H+ (R00711, EC 1.2.1.-). Catalysed by aldehyde dehydrogenase: AL515_00495.
- Ethanol <=> Acetaldehyde. Ethanol + NAD+ <=> Acetaldehyde + NADH + H+ (R00754, EC 1.1.1.1). Catalysed by alcohol dehydrogenase: AL515_11345; S-(hydroxymethyl)glutathione dehydrogenase / alcohol dehydrogenase: AL515_12640; alcohol dehydrogenase: AL515_16750; acetaldehyde dehydrogenase / alcohol dehydrogenase: AL515_13290; alcohol dehydrogenase: AL515_00500, fucO (AL515_02150).
- (R)-S-Lactoylglutathione => (R)-Lactate. (R)-S-Lactoylglutathione + H2O <=> Glutathione + (R)-Lactate (R01736, EC 3.1.2.6). Catalysed by hydroxyacylglutathione hydrolase: AL515_05805, AL515_09135.
- (R)-Lactaldehyde <=> Methylglyoxal. (R)-Lactaldehyde + NAD+ <=> Methylglyoxal + NADH + H+ (R02527, EC 1.1.1.79). Catalysed by glyoxylate/hydroxypyruvate reductase: AL515_14965.
- Methylglyoxal => Pyruvate. Methylglyoxal + NAD+ + H2O <=> Pyruvate + NADH + H+ (R00203, EC 1.2.1.22). Catalysed by lactaldehyde dehydrogenase / glycolaldehyde dehydrogenase: AL515_12680.
- (S)-Lactaldehyde => (S)-Lactate. (S)-Lactaldehyde + NAD+ + H2O <=> (S)-Lactate + NADH + H+ (R01446, EC 1.2.1.22). Catalysed by lactaldehyde dehydrogenase / glycolaldehyde dehydrogenase: AL515_12680.
- (R)-S-Lactoylglutathione <=> Methylglyoxal. (R)-S-Lactoylglutathione <=> Glutathione + Methylglyoxal (R02530, EC 4.4.1.5). Catalysed by lactoylglutathione lyase: AL515_11525, AL515_12895.
- Ethanol => Acetaldehyde. Ethanol + Ubiquinone <=> Acetaldehyde + Ubiquinol (R09479, EC 1.1.5.5). Catalysed by alcohol dehydrogenase (quinone), cytochrome c subunit: AL515_11230.

[Other genes on the map]
- AL515_00325: glyoxylate/hydroxypyruvate reductase GhrB [K00090; EC 1.1.1.79, 1.1.1.81, 1.1.1.215]
- [EC:4.2.1.2]

Name of this pathway: Pyruvate metabolism - Citrobacter sp. FDAARGOS_156
KEGG pathway cif00620
Class: Metabolism > Carbohydrate metabolism

[Modules complete in this genome]
- Phosphate acetyltransferase-acetate kinase pathway, acetyl-CoA => acetate (M00579)
- CAM (Crassulacean acid metabolism), dark (M00168)
- Pyruvate oxidation, pyruvate => acetyl-CoA (M00307)
